# Tryptophan metabolism - Dactylosporangium vinaceum NRRL B-16293
KEGG pathway dmat00380
Organism: Dactylosporangium vinaceum NRRL B-16293 (Prokaryotes > Bacteria > Actinomycetota > Dactylosporangium)
The steps and any description are KEGG's general ones. This genome's genes are matched to them by orthology.
Class: Metabolism > Amino acid metabolism

[Reactions]
* L-Tryptophan => L-Formylkynurenine. L-Tryptophan + Oxygen <=> L-Formylkynurenine (R00678, EC 1.13.11.11). Catalysed by tryptophan 2,3-dioxygenase: Dmats_42990.
* 3-Hydroxy-L-kynurenine => 3-Hydroxyanthranilate. 3-Hydroxy-L-kynurenine + H2O <=> 3-Hydroxyanthranilate + L-Alanine (R02668, EC 3.7.1.3). Catalysed by kynureninase: kynU (Dmats_42505).
* 5-Hydroxy-L-tryptophan => Serotonin. 5-Hydroxy-L-tryptophan <=> Serotonin + CO2 (R02701, EC 4.1.1.28). Catalysed by aromatic-L-amino-acid/L-tryptophan decarboxylase: Dmats_30850.
* L-Tryptophan => Tryptamine. L-Tryptophan <=> Tryptamine + CO2 (R00685, EC 4.1.1.105, 4.1.1.28). Catalysed by aromatic-L-amino-acid/L-tryptophan decarboxylase: Dmats_30850.
* 3-Hydroxyanthranilate => Cinnavalininate. 2 3-Hydroxyanthranilate + 4 Oxygen <=> Cinnavalininate + 2 Superoxide + 2 Hydrogen peroxide + 2 H+ (R02670, EC 1.11.1.21, 1.11.1.6). Catalysed by catalase: Dmats_23700; catalase-peroxidase: katG (Dmats_21990).
* Indole-3-acetaldehyde => Indole-3-acetate. Indole-3-acetaldehyde + NAD+ + H2O <=> Indole-3-acetate + NADH + H+ (R02678, EC 1.2.1.3). Catalysed by aldehyde dehydrogenase (NAD+): Dmats_04350, Dmats_37415.
* (Indol-3-yl)acetamide => Indole-3-acetate. (Indol-3-yl)acetamide + H2O <=> Indole-3-acetate + Ammonia (R03096, EC 3.5.1.4). Catalysed by amidase: Dmats_11520, Dmats_43635.
* L-Formylkynurenine => Formylanthranilate. L-Formylkynurenine + H2O <=> Formylanthranilate + L-Alanine (R03936, EC 3.7.1.3). Catalysed by kynureninase: kynU.
* L-Kynurenine => Anthranilate. L-Kynurenine + H2O <=> Anthranilate + L-Alanine (R00987, EC 3.7.1.3). Catalysed by kynureninase: kynU.
* 2-Oxoadipate => Glutaryl-CoA. 2-Oxoadipate + CoA + NAD+ <=> Glutaryl-CoA + CO2 + NADH + H+ (R01933, EC 1.2.1.-). Catalysed by dihydrolipoyl dehydrogenase: lpdA (Dmats_39055), lpdA (Dmats_39480); 2-oxoglutarate dehydrogenase E2 component (dihydrolipoamide succinyltransferase): Dmats_05525.
* Glutaryl-CoA => Crotonoyl-CoA. Glutaryl-CoA + Electron-transferring flavoprotein <=> Crotonoyl-CoA + Reduced electron-transferring flavoprotein + CO2 (R02488, EC 1.3.8.6). Catalysed by glutaryl-CoA dehydrogenase: Dmats_45165.
* Crotonoyl-CoA => (S)-3-Hydroxybutanoyl-CoA. (S)-3-Hydroxybutanoyl-CoA <=> Crotonoyl-CoA + H2O (R03026, EC 4.2.1.17). Catalysed by enoyl-CoA hydratase: Dmats_07235; 3-hydroxyacyl-CoA dehydrogenase / enoyl-CoA hydratase / 3-hydroxybutyryl-CoA epimerase: Dmats_22960.
* (S)-3-Hydroxybutanoyl-CoA => Acetoacetyl-CoA. (S)-3-Hydroxybutanoyl-CoA + NAD+ <=> Acetoacetyl-CoA + NADH + H+ (R01975, EC 1.1.1.35). Catalysed by 3-hydroxyacyl-CoA dehydrogenase / enoyl-CoA hydratase / 3-hydroxybutyryl-CoA epimerase: Dmats_22960.
* Acetoacetyl-CoA => Acetyl-CoA. 2 Acetyl-CoA <=> CoA + Acetoacetyl-CoA (R00238, EC 2.3.1.16, 2.3.1.9). Catalysed by acetyl-CoA C-acetyltransferase: Dmats_07135, Dmats_14060, Dmats_14065, Dmats_17085, Dmats_17100, Dmats_22965, Dmats_43680, Dmats_46720.
* 5-Hydroxykynurenine => 5-Hydroxykynurenamine. 5-Hydroxykynurenamine + CO2 <=> 5-Hydroxykynurenine (R04909, EC 4.1.1.28). Catalysed by aromatic-L-amino-acid/L-tryptophan decarboxylase: Dmats_30850.
* 5-Hydroxyindoleacetaldehyde => 5-Hydroxyindoleacetate. 5-Hydroxyindoleacetaldehyde + NAD+ + H2O <=> 5-Hydroxyindoleacetate + H+ + NADH (R04903, EC 1.2.1.3). Catalysed by aldehyde dehydrogenase (NAD+): Dmats_04350, Dmats_37415.
